One subsystem of Path2Models BMID000000141632, a genome-scale metabolic model of Vibrio fischeri (strain ATCC 700601 / ES114): 4 reactions and 4 genes.
The model assigns no subsystems; reactions are grouped by the KEGG pathway of their KEGG reaction, so a group may be only a fragment of its pathway. Arrows are two-way because the pipeline did not curate directions.

1. N-acetyl-D-glucosamine-6-sulfate 6-sulfohydrolase, EC 3.1.6.14
   H2O + MNXM7904 ⇌ sulfate + MNXM9280  (intracellular)
   Genes: VF_RS18485

2. R07809_c, EC 3.2.1.52
   H2O + MNXM9280 ⇌ N-acetyl-D-galactosamine + MNXM9325  (intracellular)
   Genes: VF_RS00200 or VF_RS11145 or VF_RS18495

3. R07810_c, EC 3.2.1.52
   H2O + MNXM7904 ⇌ N-acetyl-D-galactosamine + MNXM9325  (intracellular)
   Genes: VF_RS00200 or VF_RS11145 or VF_RS18495

4. N-acetyl-D-glucosamine-6-sulfate 6-sulfohydrolase, EC 3.1.6.14
   H2O + MNXM9322 ⇌ MNXM13374 + sulfate  (intracellular)
   Genes: VF_RS18485

Genes: VF_RS18485, VF_RS00200, VF_RS11145, VF_RS18495

Subsystem: Glycosaminoglycan degradation